One subsystem of 4A10 (sirno/niche_expansion_data), a genome-scale metabolic model of an organism or community that the file does not name: 7 reactions and 3 genes.
The model file names no subsystems; reactions are grouped by the subsystem or pathway that their identifiers have in BiGG, VMH, KEGG or MetaCyc, so a group may be only a fragment of its pathway.

reaction | equation | compartment | EC | gene rule | PMID
3-hydroxyacyl-CoA dehydratase (3-hydroxyisobutyryl-CoA) (mitochondria) | H2O + 2-Methylprop-2-enoyl-CoA -> (S)-3-Hydroxyisobutyryl-CoA | cytosol | 4.2.1.17 | - | -
2 Methylprop 2 enoyl CoA  2 Methylbut 2 enoyl CoA | H2O + Trans-2-Methylbut-2-enoyl-CoA <-> (S)-3-Hydroxy-2-methylbutyryl-CoA | cytosol | 4.2.1.17 | SEED_fig_1060_7_peg_679 | -
3 hydroxyacyl CoA dehydrogenase  2 Methylacetoacetyl CoA | NAD+ + (S)-3-Hydroxy-2-methylbutyryl-CoA <-> H+ + NADH + 2-Methyl-3-acetoacetyl-CoA | cytosol | 1.1.1.35 | - | -
2-Methylacetyl-CoA thiolase | CoA + 2-Methyl-3-acetoacetyl-CoA -> Acetyl-CoA + Propanoyl-CoA | cytosol | 2.3.1.9 | SEED_fig_1060_7_peg_1683 | -
2-oxoisovalerate dehydrogenase (acylating; 4-methyl-2-oxopentaoate) | 4-Methyl-2-oxopentanoate + CoA + NAD+ -> CO2 + NADH + Isovaleryl-CoA | cytosol | 1.2.1.25 | SEED_fig_1060_7_peg_3627 | -
2-oxoisovalerate dehydrogenase (acylating; 3-methyl-2-oxobutanoate) | 3-Methyl-2-oxobutanoate + CoA + NAD+ -> CO2 + NADH + Isobutyryl-CoA | cytosol | 1.2.1.25 | SEED_fig_1060_7_peg_3627 | -
2-oxoisovalerate dehydrogenase (acylating; 3-methyl-2-oxopentanoate) | (S)-3-Methyl-2-oxopentanoate + CoA + NAD+ -> CO2 + NADH + 2-Methylbutanoyl-CoA | cytosol | 1.2.1.25 | SEED_fig_1060_7_peg_3627 | -

Subsystem: Valine, leucine and isoleucine degradation